# Valine, leucine and isoleucine degradation - Mycobacterium tuberculosis variant bovis BCG Korea 1168P
KEGG pathway mbk00280
Organism: Mycobacterium tuberculosis variant bovis BCG Korea 1168P (Prokaryotes > Bacteria > Actinomycetota > Mycobacterium)
The steps and any description are KEGG's general ones. This genome's genes are matched to them by orthology.
Class: Metabolism > Amino acid metabolism

Propanoyl-CoA metabolism, propanoyl-CoA => succinyl-CoA (module M00741, complete in this genome)
Step 1: Propanoyl-CoA => (S)-Methylmalonyl-CoA. ATP + Propanoyl-CoA + HCO3- <=> ADP + Orthophosphate + (S)-Methylmalonyl-CoA (R01859, EC 6.4.1.3). Catalysed by acetyl-CoA/propionyl-CoA/long-chain acyl-CoA carboxylase, biotin carboxylase, biotin carboxyl carrier protein: K60_034150; acetyl-CoA/propionyl-CoA carboxylase carboxyl transferase subunit: K60_023320; propionyl-CoA/long-chain acyl-CoA carboxylase carboxyl transferase subunit: K60_034100; acyl-CoA carboxylase epsilon subunit: K60_034110.
Step 2: (S)-Methylmalonyl-CoA <=> (R)-Methylmalonyl-CoA. (R)-Methylmalonyl-CoA <=> (S)-Methylmalonyl-CoA (R02765, EC 5.1.99.1). Catalysed by methylmalonyl-CoA/ethylmalonyl-CoA epimerase: K60_014210.
Step 3: (R)-Methylmalonyl-CoA <=> Succinyl-CoA (R00833, EC 5.4.99.2). Catalysed by methylmalonyl-CoA mutase: K60_016010, K60_016020.

Leucine degradation, leucine => acetoacetate + acetyl-CoA (module M00036, partly present)
Step 1: L-Leucine <=> 4-Methyl-2-oxopentanoate. L-Leucine + 2-Oxoglutarate <=> 4-Methyl-2-oxopentanoate + L-Glutamate (R01090, EC 2.6.1.42). Catalysed by branched-chain amino acid aminotransferase: K60_022920.
Step 2: 4-Methyl-2-oxopentanoate + Enzyme N6-(lipoyl)lysine => [Dihydrolipoyllysine-residue (2-methylpropanoyl)transferase] S-(3-methylbutanoyl)dihydrolipoyllysine. 4-Methyl-2-oxopentanoate + Thiamin diphosphate <=> 3-Methyl-1-hydroxybutyl-ThPP + CO2 (R07601, EC 1.2.4.4). Catalysed by 2-oxoisovalerate dehydrogenase E1 component subunit alpha: K60_025950; 2-oxoisovalerate dehydrogenase E1 component subunit beta: K60_025940. Then: 3-Methyl-1-hydroxybutyl-ThPP + Enzyme N6-(lipoyl)lysine <=> [Dihydrolipoyllysine-residue (2-methylpropanoyl)transferase] S-(3-methylbutanoyl)dihydrolipoyllysine + Thiamin diphosphate (R07602, EC 1.2.4.4). Catalysed by 2-oxoisovalerate dehydrogenase E1 component subunit alpha: K60_025950; 2-oxoisovalerate dehydrogenase E1 component subunit beta: K60_025940.
Step 3: [Dihydrolipoyllysine-residue (2-methylpropanoyl)transferase] S-(3-methylbutanoyl)dihydrolipoyllysine => 3-Methylbutanoyl-CoA + Enzyme N6-(dihydrolipoyl)lysine. 3-Methylbutanoyl-CoA + Enzyme N6-(dihydrolipoyl)lysine <=> CoA + [Dihydrolipoyllysine-residue (2-methylpropanoyl)transferase] S-(3-methylbutanoyl)dihydrolipoyllysine (R04097, EC 2.3.1.168). Catalysed by 2-oxoisovalerate dehydrogenase E2 component (dihydrolipoyl transacylase): K60_025930.
Step 4: Enzyme N6-(dihydrolipoyl)lysine => Enzyme N6-(lipoyl)lysine. Enzyme N6-(dihydrolipoyl)lysine + NAD+ <=> Enzyme N6-(lipoyl)lysine + NADH + H+ (R07618, EC 1.8.1.4). Catalysed by dihydrolipoyl dehydrogenase: K60_004880.
Step 5: From the product of step 3: 3-Methylbutanoyl-CoA => 3-Methylcrotonyl-CoA. 3-Methylbutanoyl-CoA + FAD <=> 3-Methylcrotonyl-CoA + FADH2 (R04095, EC 1.3.8.7). Catalysed by acyl-CoA dehydrogenase: K60_010450, K60_001470, K60_001710, K60_002520, K60_032590.
Step 6: 3-Methylcrotonyl-CoA => 3-Methylglutaconyl-CoA. ATP + 3-Methylcrotonyl-CoA + HCO3- <=> ADP + Orthophosphate + 3-Methylglutaconyl-CoA (R04138, EC 6.4.1.4). Catalysed by 3-methylcrotonyl-CoA carboxylase alpha subunit: K60_025990; 3-methylcrotonyl-CoA carboxylase beta subunit: K60_026000.
Step 7: 3-Methylglutaconyl-CoA <=> (S)-3-Hydroxy-3-methylglutaryl-CoA. Reaction R02085. No gene is listed for this step.
Step 8: (S)-3-Hydroxy-3-methylglutaryl-CoA => Acetoacetate. Reaction R01360. No gene is listed for this step.

Further reactions
  3-Methyl-2-oxobutanoic acid + Thiamin diphosphate => 2-Methyl-1-hydroxypropyl-ThPP. 3-Methyl-2-oxobutanoic acid + Thiamin diphosphate <=> 2-Methyl-1-hydroxypropyl-ThPP + CO2 (R07599, EC 1.2.4.4). Catalysed by 2-oxoisovalerate dehydrogenase E1 component subunit alpha: K60_025950; 2-oxoisovalerate dehydrogenase E1 component subunit beta: K60_025940.
  2-Methyl-1-hydroxypropyl-ThPP + Enzyme N6-(lipoyl)lysine <=> [Dihydrolipoyllysine-residue (2-methylpropanoyl)transferase] S-(2-methylpropanoyl)dihydrolipoyllysine + Thiamin diphosphate (R07600, EC 1.2.4.4). Catalysed by 2-oxoisovalerate dehydrogenase E1 component subunit alpha: K60_025950; 2-oxoisovalerate dehydrogenase E1 component subunit beta: K60_025940.
  (S)-3-Methyl-2-oxopentanoic acid + Thiamin diphosphate => 2-Methyl-1-hydroxybutyl-ThPP. (S)-3-Methyl-2-oxopentanoic acid + Thiamin diphosphate <=> 2-Methyl-1-hydroxybutyl-ThPP + CO2 (R07603, EC 1.2.4.4). Catalysed by 2-oxoisovalerate dehydrogenase E1 component subunit alpha: K60_025950; 2-oxoisovalerate dehydrogenase E1 component subunit beta: K60_025940.
  Enzyme N6-(lipoyl)lysine + 2-Methyl-1-hydroxybutyl-ThPP => [Dihydrolipoyllysine-residue (2-methylpropanoyl)transferase] S-(2-methylbutanoyl)dihydrolipoyllysine + Thiamin diphosphate. 2-Methyl-1-hydroxybutyl-ThPP + Enzyme N6-(lipoyl)lysine <=> [Dihydrolipoyllysine-residue (2-methylpropanoyl)transferase] S-(2-methylbutanoyl)dihydrolipoyllysine + Thiamin diphosphate (R07604, EC 1.2.4.4). Catalysed by 2-oxoisovalerate dehydrogenase E1 component subunit alpha: K60_025950; 2-oxoisovalerate dehydrogenase E1 component subunit beta: K60_025940.
  [Dihydrolipoyllysine-residue (2-methylpropanoyl)transferase] S-(2-methylbutanoyl)dihydrolipoyllysine => (S)-2-Methylbutanoyl-CoA + Enzyme N6-(dihydrolipoyl)lysine. (S)-2-Methylbutanoyl-CoA + Enzyme N6-(dihydrolipoyl)lysine <=> CoA + [Dihydrolipoyllysine-residue (2-methylpropanoyl)transferase] S-(2-methylbutanoyl)dihydrolipoyllysine (R03174, EC 2.3.1.168). Catalysed by 2-oxoisovalerate dehydrogenase E2 component (dihydrolipoyl transacylase): K60_025930.
  (S)-2-Methylbutanoyl-CoA => 2-Methylbut-2-enoyl-CoA. (S)-2-Methylbutanoyl-CoA + Acceptor <=> 2-Methylbut-2-enoyl-CoA + Reduced acceptor (R03172, EC 1.3.8.5, 1.3.8.7). Catalysed by acyl-CoA dehydrogenase: K60_010450, K60_001470, K60_001710, K60_002520, K60_032590; short-chain 2-methylacyl-CoA dehydrogenase: K60_025980.
  2-Methylbut-2-enoyl-CoA => (2S,3S)-3-Hydroxy-2-methylbutanoyl-CoA. (2S,3S)-3-Hydroxy-2-methylbutanoyl-CoA <=> 2-Methylbut-2-enoyl-CoA + H2O (R04204, EC 4.2.1.17). Catalysed by enoyl-CoA hydratase: K60_011500, K60_025810, K60_015780, K60_031520; 3-hydroxyacyl-CoA dehydrogenase / enoyl-CoA hydratase / 3-hydroxybutyryl-CoA epimerase: K60_009180.
  (2S,3S)-3-Hydroxy-2-methylbutanoyl-CoA <=> 2-Methylacetoacetyl-CoA. (2S,3S)-3-Hydroxy-2-methylbutanoyl-CoA + NAD+ <=> 2-Methylacetoacetyl-CoA + NADH + H+ (R04203, EC 1.1.1.35). Catalysed by 3-hydroxyacyl-CoA dehydrogenase / enoyl-CoA hydratase / 3-hydroxybutyryl-CoA epimerase: K60_009180.
  2-Methylacetoacetyl-CoA => Propanoyl-CoA + Acetyl-CoA. Propanoyl-CoA + Acetyl-CoA <=> CoA + 2-Methylacetoacetyl-CoA (R00927, EC 2.3.1.16). Catalysed by acetyl-CoA acyltransferase: K60_028870, K60_036840, K60_036940.
  Acetyl-CoA <=> Acetoacetyl-CoA. 2 Acetyl-CoA <=> CoA + Acetoacetyl-CoA (R00238, EC 2.3.1.16, 2.3.1.9). Catalysed by acetyl-CoA C-acetyltransferase: K60_002650, K60_009170, K60_014220, K60_011540, K60_019540, K60_009770, K60_036580, K60_036840, K60_036940; acetyl-CoA acyltransferase: K60_028870, K60_036840, K60_036940.
  [Dihydrolipoyllysine-residue (2-methylpropanoyl)transferase] S-(2-methylpropanoyl)dihydrolipoyllysine => 2-Methylpropanoyl-CoA + Enzyme N6-(dihydrolipoyl)lysine. 2-Methylpropanoyl-CoA + Enzyme N6-(dihydrolipoyl)lysine <=> CoA + [Dihydrolipoyllysine-residue (2-methylpropanoyl)transferase] S-(2-methylpropanoyl)dihydrolipoyllysine (R02662, EC 2.3.1.168). Catalysed by 2-oxoisovalerate dehydrogenase E2 component (dihydrolipoyl transacylase): K60_025930.
  2-Methylpropanoyl-CoA => 2-Methylprop-2-enoyl-CoA. 2-Methylpropanoyl-CoA + Acceptor <=> 2-Methylprop-2-enoyl-CoA + Reduced acceptor (R02661, EC 1.3.8.5, 1.3.8.7). Catalysed by acyl-CoA dehydrogenase: K60_010450, K60_001470, K60_001710, K60_002520, K60_032590; short-chain 2-methylacyl-CoA dehydrogenase: K60_025980.
  2-Methylprop-2-enoyl-CoA => (S)-3-Hydroxyisobutyryl-CoA. 2-Methylprop-2-enoyl-CoA + H2O <=> (S)-3-Hydroxyisobutyryl-CoA (R04224, EC 4.2.1.17). Catalysed by enoyl-CoA hydratase: K60_011500, K60_025810, K60_015780, K60_031520; 3-hydroxyacyl-CoA dehydrogenase / enoyl-CoA hydratase / 3-hydroxybutyryl-CoA epimerase: K60_009180.
  (S)-3-Hydroxyisobutyrate <=> (S)-Methylmalonate semialdehyde. (S)-3-Hydroxyisobutyrate + NAD+ <=> (S)-Methylmalonate semialdehyde + NADH + H+ (R05066, EC 1.1.1.31). Catalysed by 3-hydroxyisobutyrate dehydrogenase: K60_008030.
  (S)-Methylmalonate semialdehyde => Methylmalonate. (S)-Methylmalonate semialdehyde + NAD+ + H2O <=> Methylmalonate + NADH + H+ (R03869, EC 1.2.1.3). Catalysed by aldehyde dehydrogenase (NAD+): K60_002430, K60_001630, K60_008210.
  3-Methylcrotonyl-CoA <=> 3-Hydroxyisovaleryl-CoA. 3-Hydroxyisovaleryl-CoA <=> 3-Methylcrotonyl-CoA + H2O (R04137, EC 4.2.1.17). Catalysed by enoyl-CoA hydratase: K60_011500, K60_025810, K60_015780, K60_031520; 3-hydroxyacyl-CoA dehydrogenase / enoyl-CoA hydratase / 3-hydroxybutyryl-CoA epimerase: K60_009180.
  Acetoacetate <=> Acetoacetyl-CoA. Succinyl-CoA + Acetoacetate <=> Succinate + Acetoacetyl-CoA (R00410, EC 2.8.3.5). Catalysed by 3-oxoacid CoA-transferase subunit A: K60_026020; 3-oxoacid CoA-transferase subunit B: K60_026010.
  L-Valine <=> 3-Methyl-2-oxobutanoic acid. L-Valine + 2-Oxoglutarate <=> 3-Methyl-2-oxobutanoic acid + L-Glutamate (R01214, EC 2.6.1.42). Catalysed by branched-chain amino acid aminotransferase: K60_022920.
  2-Methyl-3-oxopropanoate => Propanoyl-CoA. 2-Methyl-3-oxopropanoate + CoA + NAD+ <=> Propanoyl-CoA + CO2 + NADH + H+ (R00922, EC 1.2.1.27). Catalysed by malonate-semialdehyde dehydrogenase (acetylating) / methylmalonate-semialdehyde dehydrogenase: K60_008050.
  L-Isoleucine <=> (S)-3-Methyl-2-oxopentanoic acid. L-Isoleucine + 2-Oxoglutarate <=> (S)-3-Methyl-2-oxopentanoic acid + L-Glutamate (R02199, EC 2.6.1.42). Catalysed by branched-chain amino acid aminotransferase: K60_022920.
  L-3-Aminoisobutanoate <=> (S)-Methylmalonate semialdehyde. L-3-Aminoisobutanoate + 2-Oxoglutarate <=> (S)-Methylmalonate semialdehyde + L-Glutamate (R04188, EC 2.6.1.22). Catalysed by 4-aminobutyrate aminotransferase / (S)-3-amino-2-methylpropionate transaminase / 5-aminovalerate transaminase: K60_026920.

Compounds on the reference map, across all species
Acetyl-CoA; Thiamin diphosphate; Succinyl-CoA; Propanoyl-CoA; L-Leucine; 3-Methyl-2-oxobutanoic acid; Acetoacetate; L-Valine; 4-Methyl-2-oxopentanoate; Acetoacetyl-CoA; 2-Methyl-3-oxopropanoate; (S)-3-Hydroxy-3-methylglutaryl-CoA; L-Isoleucine; 2-Methylpropanoyl-CoA; (S)-3-Methyl-2-oxopentanoic acid; (S)-Methylmalonyl-CoA; (R)-3-Amino-2-methylpropanoate; (R)-Methylmalonyl-CoA; Methylmalonate; 3-Methylbutanoyl-CoA; 3-Methylcrotonyl-CoA; 3-Methylglutaconyl-CoA; L-3-Aminoisobutanoate; 2-Methylacetoacetyl-CoA; 2-Methylbut-2-enoyl-CoA; 2-Methylprop-2-enoyl-CoA; (2S,3S)-3-Hydroxy-2-methylbutanoyl-CoA; Branched chain fatty acid; 3-Hydroxyisovaleryl-CoA; (S)-3-Hydroxyisobutyryl-CoA; (S)-3-Hydroxyisobutyrate; (S)-Methylmalonate semialdehyde; Enzyme N6-(lipoyl)lysine; Enzyme N6-(dihydrolipoyl)lysine; 3-Methyl-1-hydroxybutyl-ThPP; [Dihydrolipoyllysine-residue (2-methylpropanoyl)transferase] S-(3-methylbutanoyl)dihydrolipoyllysine; 2-Methyl-1-hydroxypropyl-ThPP; [Dihydrolipoyllysine-residue (2-methylpropanoyl)transferase] S-(2-methylpropanoyl)dihydrolipoyllysine; 2-Methyl-1-hydroxybutyl-ThPP; [Dihydrolipoyllysine-residue (2-methylpropanoyl)transferase] S-(2-methylbutanoyl)dihydrolipoyllysine; (S)-2-Methylbutanoyl-CoA; 3-Hydroxyisovalerate

Modules complete in this genome
  Propanoyl-CoA metabolism, propanoyl-CoA => succinyl-CoA (M00741)

Related pathways
  Citrate cycle (TCA cycle); Pyrimidine metabolism; Valine, leucine and isoleucine biosynthesis; Propanoate metabolism; Terpenoid backbone biosynthesis
